glycolysis IV (plant cytosol) in an organism or community that the file does not name
Subsystem of IAI1 (AuReMe/MeneVal), a genome-scale metabolic model of an organism or community that the file does not name. It holds 8 reactions and 17 genes.

1. enolase (2PGADEHYDRAT-RXN)
   2-phospho-D-glycerate ⇌ H2O + phosphoenolpyruvate  (cytosol)
   Genes: (ECIAI1_1631) or (ECIAI1_4169) or (ECIAI1_2887)

2. pyruvate kinase I (PEPDEPHOS-RXN)
   H+ + phosphoenolpyruvate + ADP → pyruvate + ATP  (cytosol)
   Genes: (ECIAI1_1927) or (ECIAI1_1728)

3. phosphoglycero mutase III, cofactor-independent (3PGAREARR-RXN)
   2-phospho-D-glycerate ⇌ 3-phospho-D-glycerate  (cytosol)
   Genes: (ECIAI1_3785) or (ECIAI1_0723) or (ECIAI1_4620)

4. phosphoglycerate kinase (PHOSGLYPHOS-RXN)
   3-phospho-D-glycerate + ATP ⇌ 3-phospho-D-glyceroyl phosphate + ADP  (cytosol)
   Genes: ECIAI1_3046

5. glyceraldehyde-3-phosphate dehydrogenase C (GAPOXNPHOSPHN-RXN)
   D-glyceraldehyde 3-phosphate + phosphate + NAD+ ⇌ H+ + 3-phospho-D-glyceroyl phosphate + NADH  (cytosol)
   Genes: (ECIAI1_1411) or (ECIAI1_1843)

6. 6-phosphofructokinase II (6PFRUCTPHOS-RXN)
   ATP + β-D-fructofuranose 6-phosphate → H+ + ADP + β-D-fructose 1,6-bisphosphate  (cytosol)
   Genes: (ECIAI1_4121) or (ECIAI1_1781)

7. fructose-bisphosphate aldolase, class II (F16ALDOLASE-RXN)
   β-D-fructose 1,6-bisphosphate ⇌ glycerone phosphate + D-glyceraldehyde 3-phosphate  (cytosol)
   Genes: (ECIAI1_3045) or (ECIAI1_2171) or (ECIAI1_1836)

8. triosephosphate isomerase (TRIOSEPISOMERIZATION-RXN)
   D-glyceraldehyde 3-phosphate ⇌ glycerone phosphate  (cytosol)
   Genes: ECIAI1_4124